L-tyrosine degradation I in Nostoc punctiforme
Subsystem of Nostoc-punctiforme (paromita98/RECONSTRUCTION-OF-GENOME-SCALE-METABOLIC-MODEL), a genome-scale metabolic model of Nostoc punctiforme. It holds 4 reactions and 1 gene.

reaction | equation | compartment | EC | gene rule | PMID
L-Tryptophan:2-oxoglutarate aminotransferase | 2-Oxoglutarate + L-Tryptophan <-> L-Glutamate + Indolepyruvate | cytosol | 2.6.1.1, 2.6.1.57, 2.6.1.27 | NC_010628_1_241149_239992 | -
5-Hydroxy-L-tryptophan:2-oxoglutarate aminotransferase | 2-Oxoglutarate + 5-Hydroxy-L-tryptophan <-> L-Glutamate + 5-Hydroxyindolepyruvate | cytosol | 2.6.1.1, 2.6.1.57, 2.6.1.27 | NC_010628_1_241149_239992 | -
Phenylpyruvate:oxygen oxidoreductase (hydroxylating,decarboxylating) | O2 + Phenylpyruvate -> CO2 + 2-Hydroxyphenylacetate | cytosol | 1.13.11.27 | - | -
4-Hydroxyphenylpyruvate:oxygen oxidoreductase (hydroxylating,decarboxylating) | O2 + p-hydroxyphenylpyruvate -> CO2 + Homogentisate | cytosol | 1.13.11.27 | - | -